bin17.fa_assembly.RAST.mdl (vicru93/Community-scale-metabolic-modelling-in-AD): Methane metabolism
Organism: an organism or community that the file does not name
4 reactions and 10 genes.
The model file names no subsystems; reactions are grouped by the subsystem or pathway that their identifiers have in BiGG, VMH, KEGG or MetaCyc, so a group may be only a fragment of its pathway.

- GSH + Formaldehyde <-> S-(Hydroxymethyl)glutathione in the cytosol. S-(hydroxymethyl)glutathione synthase (EC 4.4.1.22), no gene assigned. Rhea 22491, 22489; KEGG R06982; MetaNetX MNXR99239.
- ATP + D-fructose-6-phosphate -> ADP + H+ + D-fructose-1,6-bisphosphate in the cytosol. ATP:D-fructose-6-phosphate 1-phosphotransferase (EC 2.7.1.11), encoded by bin17.fa_assembly.RAST.CDS.20 and bin17.fa_assembly.RAST.CDS.20_mRNA and bin17.fa_assembly.RAST.CDS.1955_mRNA and bin17.fa_assembly.RAST.CDS.1955. Rhea 16112; KEGG R00756; MetaNetX MNXR138694.
- H2O + D-fructose-1,6-bisphosphate -> Phosphate + D-fructose-6-phosphate in the cytosol. D-Fructose-1,6-bisphosphate 1-phosphohydrolase (EC 3.1.3.11), encoded by bin17.fa_assembly.RAST.CDS.2062 and bin17.fa_assembly.RAST.CDS.2062_mRNA. Rhea 11067, 11065; KEGG R00762; MetaNetX MNXR138346.
- D-fructose-1,6-bisphosphate <-> Glycerone-phosphate + Glyceraldehyde3-phosphate in the cytosol. D-fructose-1,6-bisphosphate D-glyceraldehyde-3-phosphate-lyase (glycerone-phosphate-forming) (EC 4.1.2.13), encoded by bin17.fa_assembly.RAST.CDS.1642_mRNA and bin17.fa_assembly.RAST.CDS.49_mRNA and bin17.fa_assembly.RAST.CDS.49 and bin17.fa_assembly.RAST.CDS.1642. Rhea 14732; KEGG R01068; MetaNetX MNXR99459.